AGORA2 Escherichia coli KTE235: Transport, periplasmatic (part 6 of 6)
Organism: Escherichia coli KTE235
1153 reactions.

reaction | equation | compartment | EC | gene rule | PMID
SB_Ytex: Sb_Y (Intermediate Of M4) diffusion extracellular to periplasm | Sb_Y (Intermediate Of M4) [extracellular space] <=> Sb_Y (Intermediate Of M4) [periplasm] | several | - | - | -
SCH_488128tex: SCH 488128 diffusion extracellular to periplasm | SCH 488128 [extracellular space] <=> SCH 488128 [periplasm] | several | - | - | -
SCH_488128t2pp: Glucuronate transport in via proton symport SCH 488128, periplasmatic | H+ [periplasm] + SCH 488128 [periplasm] => H+ [cytosol] + SCH 488128 [cytosol] | several | - | - | -
SCH_57871_GLCtex: SCH 57871 Glucuronide diffusion extracellular to periplasm | SCH 57871 Glucuronide [extracellular space] <=> SCH 57871 Glucuronide [periplasm] | several | - | - | -
SCH_57871_GLCt2pp: Glucuronate transport in via proton symport SCH 57871 Glucuronide, periplasmatic | H+ [periplasm] + SCH 57871 Glucuronide [periplasm] => H+ [cytosol] + SCH 57871 Glucuronide [cytosol] | several | - | - | -
SCH_57871tepp: beta-glucuronidase reaction product export SCH 57871, periplasmatic | SCH 57871 [cytosol] => SCH 57871 [periplasm] | several | - | - | -
SCH_57871tex: SCH 57871 diffusion extracellular to periplasm | SCH 57871 [extracellular space] <=> SCH 57871 [periplasm] | several | - | - | -
SELNItex: selenite diffusion extracellular to periplasm | selenite [extracellular space] <=> selenite [periplasm] | several | - | - | -
SELtex: selenate diffusion extracellular to periplasm | selenate [extracellular space] <=> selenate [periplasm] | several | - | - | -
SER_Dtex: D-serine diffusion extracellular to periplasm | D-serine [extracellular space] <=> D-serine [periplasm] | several | - | - | -
DSERt2rpp: d_Serine transport via proton symport, periplasmatic | H+ [periplasm] + D-serine [periplasm] <=> H+ [cytosol] + D-serine [cytosol] | several | - | - | -
SER_Ltex: L-serine diffusion extracellular to periplasm | L-serine [extracellular space] <=> L-serine [periplasm] | several | - | - | -
r2471pp: Major Facilitator (Mfs) Tcdb:2.A.18.8.1, periplasmatic | H+ [periplasm] + L-serine [periplasm] => H+ [cytosol] + L-serine [cytosol] | several | - | - | -
r2526pp: Major Facilitator (Mfs) Tcdb:2.A.1.44.1, periplasmatic | L-serine [periplasm] <=> L-serine [cytosol] | several | - | - | -
SFND_1689_GLCtex: Nw 1689 Acyl Glucuronide diffusion extracellular to periplasm | Nw 1689 Acyl Glucuronide [extracellular space] <=> Nw 1689 Acyl Glucuronide [periplasm] | several | - | - | -
SFND_1689_GLCt2pp: Glucuronate transport in via proton symport Nw 1689 Acyl Glucuronide, periplasmatic | H+ [periplasm] + Nw 1689 Acyl Glucuronide [periplasm] => H+ [cytosol] + Nw 1689 Acyl Glucuronide [cytosol] | several | - | - | -
SFND_1689tepp: beta-glucuronidase reaction product export Nw 1689 (N-Dealkylated Safinamide), periplasmatic | Nw 1689 (N-Dealkylated Safinamide) [cytosol] => Nw 1689 (N-Dealkylated Safinamide) [periplasm] | several | - | - | -
SFND_1689tex: Nw 1689 (N-Dealkylated Safinamide) diffusion extracellular to periplasm | Nw 1689 (N-Dealkylated Safinamide) [extracellular space] <=> Nw 1689 (N-Dealkylated Safinamide) [periplasm] | several | - | - | -
SFTZ_GLCtex: Sulfathiazole Glucuronide diffusion extracellular to periplasm | Sulfathiazole Glucuronide [extracellular space] <=> Sulfathiazole Glucuronide [periplasm] | several | - | - | -
SFTZ_GLCt2pp: Glucuronate transport in via proton symport Sulfathiazole Glucuronide, periplasmatic | H+ [periplasm] + Sulfathiazole Glucuronide [periplasm] => H+ [cytosol] + Sulfathiazole Glucuronide [cytosol] | several | - | - | -
SFTZtepp: beta-glucuronidase reaction product export Sulfathiazole, periplasmatic | Sulfathiazole [cytosol] => Sulfathiazole [periplasm] | several | - | - | -
SFTZtex: Sulfathiazole diffusion extracellular to periplasm | Sulfathiazole [extracellular space] <=> Sulfathiazole [periplasm] | several | - | - | -
SHEMEtex: Siroheme diffusion extracellular to periplasm | Siroheme [extracellular space] <=> Siroheme [periplasm] | several | - | - | -
SHEMEabcpp: Siroheme transport via ABC system, periplasmatic | ATP [cytosol] + H2O [cytosol] + Siroheme [periplasm] => ADP [cytosol] + H+ [cytosol] + phosphate [cytosol] + Siroheme [cytosol] | several | - | - | -
SIMVGLUCtex: simvastatin-acyl-glucuronide diffusion extracellular to periplasm | simvastatin-acyl-glucuronide [extracellular space] <=> simvastatin-acyl-glucuronide [periplasm] | several | - | - | -
SIMVGLUCt2pp: Glucuronate transport in via proton symport simvastatin-acyl-glucuronide, periplasmatic | H+ [periplasm] + simvastatin-acyl-glucuronide [periplasm] => H+ [cytosol] + simvastatin-acyl-glucuronide [cytosol] | several | - | - | -
SMAP_GLCtex: 2-Sulfamoylacetylphenol Glucuronide diffusion extracellular to periplasm | 2-Sulfamoylacetylphenol Glucuronide [extracellular space] <=> 2-Sulfamoylacetylphenol Glucuronide [periplasm] | several | - | - | -
SMAP_GLCt2pp: Glucuronate transport in via proton symport 2-Sulfamoylacetylphenol Glucuronide, periplasmatic | H+ [periplasm] + 2-Sulfamoylacetylphenol Glucuronide [periplasm] => H+ [cytosol] + 2-Sulfamoylacetylphenol Glucuronide [cytosol] | several | - | - | -
SMAPtepp: beta-glucuronidase reaction product export 2-Sulfamoylacetylphenol, periplasmatic | 2-Sulfamoylacetylphenol [cytosol] => 2-Sulfamoylacetylphenol [periplasm] | several | - | - | -
SMAPtex: 2-Sulfamoylacetylphenol diffusion extracellular to periplasm | 2-Sulfamoylacetylphenol [extracellular space] <=> 2-Sulfamoylacetylphenol [periplasm] | several | - | - | -
SMVACIDtepp: beta-glucuronidase reaction product export simvastatin dihydroxy acid form, periplasmatic | simvastatin dihydroxy acid form [cytosol] => simvastatin dihydroxy acid form [periplasm] | several | - | - | -
SMVACIDtex: simvastatin dihydroxy acid form diffusion extracellular to periplasm | simvastatin dihydroxy acid form [extracellular space] <=> simvastatin dihydroxy acid form [periplasm] | several | - | - | -
SN38Gtex: SN38 glucuronide diffusion extracellular to periplasm | SN38 glucuronide [extracellular space] <=> SN38 glucuronide [periplasm] | several | - | - | -
SN38Gt2pp: Glucuronate transport in via proton symport SN38 glucuronide, periplasmatic | H+ [periplasm] + SN38 glucuronide [periplasm] => H+ [cytosol] + SN38 glucuronide [cytosol] | several | - | - | -
SN38tepp: beta-glucuronidase reaction product export SN-38 (active metabolite of irinotecan), periplasmatic | SN-38 [cytosol] => SN-38 [periplasm] | several | - | - | -
SN38tex: SN-38 diffusion extracellular to periplasm | SN-38 [extracellular space] <=> SN-38 [periplasm] | several | - | - | -
SO4tex: sulfate diffusion extracellular to periplasm | sulfate [extracellular space] <=> sulfate [periplasm] | several | - | - | -
SO4t2pp: sulfate transport in via proton symport, periplasmatic | H+ [periplasm] + sulfate [periplasm] <=> H+ [cytosol] + sulfate [cytosol] | several | - | - | -
SULabcpp: sulfate transport via ABC system, periplasmatic | ATP [cytosol] + H2O [cytosol] + sulfate [periplasm] => ADP [cytosol] + H+ [cytosol] + phosphate [cytosol] + sulfate [cytosol] | several | 3.6.3.25 | - | -
SPMDtex: Spermidine diffusion extracellular to periplasm | Spermidine [extracellular space] <=> Spermidine [periplasm] | several | - | - | -
SPMDabcpp: spermidine transport via ABC system, periplasmatic | ATP [cytosol] + H2O [cytosol] + Spermidine [periplasm] => ADP [cytosol] + H+ [cytosol] + phosphate [cytosol] + Spermidine [cytosol] | several | 3.6.3.31 | - | -
SPZ_GLCtex: Sulfinpyrazone Glucuronide diffusion extracellular to periplasm | Sulfinpyrazone Glucuronide [extracellular space] <=> Sulfinpyrazone Glucuronide [periplasm] | several | - | - | -
SPZ_GLCt2pp: Glucuronate transport in via proton symport Sulfinpyrazone Glucuronide, periplasmatic | H+ [periplasm] + Sulfinpyrazone Glucuronide [periplasm] => H+ [cytosol] + Sulfinpyrazone Glucuronide [cytosol] | several | - | - | -
SPZ_SFN_GLCtex: Sulfinpyrazone Sulfone Glucuronide diffusion extracellular to periplasm | Sulfinpyrazone Sulfone Glucuronide [extracellular space] <=> Sulfinpyrazone Sulfone Glucuronide [periplasm] | several | - | - | -
SPZ_SFN_GLCt2pp: Glucuronate transport in via proton symport Sulfinpyrazone Sulfone Glucuronide, periplasmatic | H+ [periplasm] + Sulfinpyrazone Sulfone Glucuronide [periplasm] => H+ [cytosol] + Sulfinpyrazone Sulfone Glucuronide [cytosol] | several | - | - | -
SPZ_SFNtepp: beta-glucuronidase reaction product export Sulfinpyrazone Sulfone, periplasmatic | Sulfinpyrazone Sulfone [cytosol] => Sulfinpyrazone Sulfone [periplasm] | several | - | - | -
SPZ_SFNtex: Sulfinpyrazone Sulfone diffusion extracellular to periplasm | Sulfinpyrazone Sulfone [extracellular space] <=> Sulfinpyrazone Sulfone [periplasm] | several | - | - | -
SPZtepp: beta-glucuronidase reaction product export Sulfinpyrazone, periplasmatic | Sulfinpyrazone [cytosol] => Sulfinpyrazone [periplasm] | several | - | - | -
SPZtex: Sulfinpyrazone diffusion extracellular to periplasm | Sulfinpyrazone [extracellular space] <=> Sulfinpyrazone [periplasm] | several | - | - | -
STG_M3tex: Sitagliptin M3 (Ether Glucuronide Conjugate Of A Hydroxylated Derivative) diffusion extracellular to periplasm | Sitagliptin M3 (Ether Glucuronide Conjugate Of A Hydroxylated Derivative) [extracellular space] <=> Sitagliptin M3 (Ether Glucuronide Conjugate Of A Hydroxylated Derivative) [periplasm] | several | - | - | -
STG_M3t2pp: Glucuronate transport in via proton symport Sitagliptin M3 (Ether Glucuronide Conjugate Of A Hydroxylated Derivative), periplasm... <Preview truncated at 128 characters> | H+ [periplasm] + Sitagliptin M3 (Ether Glucuronide Conjugate Of A Hydroxylated Derivative) [periplasm] => H+ [cytosol] + Sitagliptin M3 (Ether Glucuronide Conjugate Of A Hydroxylated Derivative) [cytosol] | several | - | - | -
STG_M4tex: Sitagliptin M4 (N-Carbomyl Glucuronide Conjugate) diffusion extracellular to periplasm | Sitagliptin M4 (N-Carbomyl Glucuronide Conjugate) [extracellular space] <=> Sitagliptin M4 (N-Carbomyl Glucuronide Conjugate) [periplasm] | several | - | - | -
STG_M4t2pp: Glucuronate transport in via proton symport Sitagliptin M4 (N-Carbomyl Glucuronide Conjugate), periplasmatic | H+ [periplasm] + Sitagliptin M4 (N-Carbomyl Glucuronide Conjugate) [periplasm] => H+ [cytosol] + Sitagliptin M4 (N-Carbomyl Glucuronide Conjugate) [cytosol] | several | - | - | -
STGtepp: beta-glucuronidase reaction product export Sitagliptin, periplasmatic | Sitagliptin [cytosol] => Sitagliptin [periplasm] | several | - | - | -
STGtex: Sitagliptin diffusion extracellular to periplasm | Sitagliptin [extracellular space] <=> Sitagliptin [periplasm] | several | - | - | -
SUCRtex: Sucrose diffusion extracellular to periplasm | Sucrose [extracellular space] <=> Sucrose [periplasm] | several | - | - | -
SUCptspp: sucrose transport via PEP:Pyr PTS, periplasmatic | Phosphoenolpyruvate [cytosol] + Sucrose [periplasm] => Pyruvate [cytosol] + Sucrose 6-phosphate [cytosol] | several | - | - | -
SULFACtex: sulfoacetate diffusion extracellular to periplasm | sulfoacetate [extracellular space] <=> sulfoacetate [periplasm] | several | - | - | -
SULFACabcpp: sulfoacetate transport via ABC system, periplasmatic | ATP [cytosol] + H2O [cytosol] + sulfoacetate [periplasm] => ADP [cytosol] + H+ [cytosol] + phosphate [cytosol] + sulfoacetate [cytosol] | several | - | - | -
S_4OH_WARF_GLCtex: S-4-Hydroxywarfarin Glucuronate diffusion extracellular to periplasm | S-4-Hydroxywarfarin Glucuronate [extracellular space] <=> S-4-Hydroxywarfarin Glucuronate [periplasm] | several | - | - | -
S_4OH_WARF_GLCt2pp: Glucuronate transport in via proton symport S-4-Hydroxywarfarin Glucuronate, periplasmatic | S-4-Hydroxywarfarin Glucuronate [periplasm] + H+ [periplasm] => S-4-Hydroxywarfarin Glucuronate [cytosol] + H+ [cytosol] | several | - | - | -
S_4OH_WARFtepp: beta-glucuronidase reaction product export S-4-Hydroxywarfarin, periplasmatic | S-4-Hydroxywarfarin [cytosol] => S-4-Hydroxywarfarin [periplasm] | several | - | - | -
S_4OH_WARFtex: S-4-Hydroxywarfarin diffusion extracellular to periplasm | S-4-Hydroxywarfarin [extracellular space] <=> S-4-Hydroxywarfarin [periplasm] | several | - | - | -
S_6OH_WARF_GLCtex: S-6-Hydroxywarfarin Glucuronate diffusion extracellular to periplasm | S-6-Hydroxywarfarin Glucuronate [extracellular space] <=> S-6-Hydroxywarfarin Glucuronate [periplasm] | several | - | - | -
S_6OH_WARF_GLCt2pp: Glucuronate transport in via proton symport S-6-Hydroxywarfarin Glucuronate, periplasmatic | S-6-Hydroxywarfarin Glucuronate [periplasm] + H+ [periplasm] => S-6-Hydroxywarfarin Glucuronate [cytosol] + H+ [cytosol] | several | - | - | -
S_6OH_WARFtepp: beta-glucuronidase reaction product export S-6-Hydroxywarfarin, periplasmatic | S-6-Hydroxywarfarin [cytosol] => S-6-Hydroxywarfarin [periplasm] | several | - | - | -
S_6OH_WARFtex: S-6-Hydroxywarfarin diffusion extracellular to periplasm | S-6-Hydroxywarfarin [extracellular space] <=> S-6-Hydroxywarfarin [periplasm] | several | - | - | -
TAGURtex: D-Tagaturonate diffusion extracellular to periplasm | D-Tagaturonate [extracellular space] <=> D-Tagaturonate [periplasm] | several | - | - | -
TAGURabcpp: D-Tagaturonate transport via ABC system, periplasmatic | ATP [cytosol] + H2O [cytosol] + D-Tagaturonate [periplasm] => ADP [cytosol] + H+ [cytosol] + phosphate [cytosol] + D-Tagaturonate [cytosol] | several | - | - | -
TATtex: N-(2-Methyl-3-Chlorophenyl)-Anthranilic Acid diffusion extracellular to periplasm | N-(2-Methyl-3-Chlorophenyl)-Anthranilic Acid [extracellular space] <=> N-(2-Methyl-3-Chlorophenyl)-Anthranilic Acid [periplasm] | several | - | - | -
TATt2pp: Glucuronate transport in via proton symport N-(2-Methyl-3-Chlorophenyl)-Anthranilic Acid, periplasmatic | H+ [periplasm] + N-(2-Methyl-3-Chlorophenyl)-Anthranilic Acid [periplasm] => H+ [cytosol] + N-(2-Methyl-3-Chlorophenyl)-Anthranilic Acid [cytosol] | several | - | - | -
TAURtex: Taurine diffusion extracellular to periplasm | Taurine [extracellular space] <=> Taurine [periplasm] | several | - | - | -
TAURabcpp: taurine transport via ABC system, periplasmatic | ATP [cytosol] + H2O [cytosol] + Taurine [periplasm] => ADP [cytosol] + H+ [cytosol] + phosphate [cytosol] + Taurine [cytosol] | several | 3.6.3.36 | - | -
TCHOLAtex: Taurocholate diffusion extracellular to periplasm | taurocholate [extracellular space] <=> taurocholate [periplasm] | several | - | - | -
TDCHOLAtex: taurochenodeoxycholate diffusion extracellular to periplasm | taurochenodeoxycholate [extracellular space] <=> taurochenodeoxycholate [periplasm] | several | - | - | -
TDECHOLAtex: Taurodeoxycholic acid diffusion extracellular to periplasm | Taurodeoxycholic acid [extracellular space] <=> Taurodeoxycholic acid [periplasm] | several | - | - | -
TGZ_GLCtex: Troglitazone Glucuronide diffusion extracellular to periplasm | Troglitazone Glucuronide [extracellular space] <=> Troglitazone Glucuronide [periplasm] | several | - | - | -
TGZ_GLCt2pp: Glucuronate transport in via proton symport Troglitazone Glucuronide, periplasmatic | H+ [periplasm] + Troglitazone Glucuronide [periplasm] => H+ [cytosol] + Troglitazone Glucuronide [cytosol] | several | - | - | -
TGZtepp: beta-glucuronidase reaction product export Troglitazone, periplasmatic | Troglitazone [cytosol] => Troglitazone [periplasm] | several | - | - | -
TGZtex: Troglitazone diffusion extracellular to periplasm | Troglitazone [extracellular space] <=> Troglitazone [periplasm] | several | - | - | -
THFtepp: Tetrahydrofolate secretion, periplasmatic | 5,6,7,8-Tetrahydrofolate [cytosol] => 5,6,7,8-Tetrahydrofolate [periplasm] | several | - | - | -
THFtex: 5,6,7,8-Tetrahydrofolate diffusion extracellular to periplasm | 5,6,7,8-Tetrahydrofolate [extracellular space] <=> 5,6,7,8-Tetrahydrofolate [periplasm] | several | - | - | -
THMtex: Thiamin diffusion extracellular to periplasm | Thiamin [extracellular space] <=> Thiamin [periplasm] | several | - | - | -
THMabcpp: thiamine transport via ABC system, periplasmatic | ATP [cytosol] + H2O [cytosol] + Thiamin [periplasm] => ADP [cytosol] + H+ [cytosol] + phosphate [cytosol] + Thiamin [cytosol] | several | - | - | -
THMtepp: Thiamine export via diffusion, periplasmatic | Thiamin [cytosol] => Thiamin [periplasm] | several | - | - | -
THR_Ltex: L-threonine diffusion extracellular to periplasm | L-threonine [extracellular space] <=> L-threonine [periplasm] | several | - | - | -
THRt2rpp: L-threonine reversible transport via proton symport, periplasmatic | H+ [periplasm] + L-threonine [periplasm] <=> H+ [cytosol] + L-threonine [cytosol] | several | - | - | -
THSACMPtepp: beta-glucuronidase reaction product export thiomethyl-sulphoxide-conjugate-acetaminophen, periplasmatic | thiomethyl-sulphoxide-conjugate-acetaminophen [cytosol] => thiomethyl-sulphoxide-conjugate-acetaminophen [periplasm] | several | - | - | -
THSACMPtex: thiomethyl-sulphoxide-conjugate-acetaminophen diffusion extracellular to periplasm | thiomethyl-sulphoxide-conjugate-acetaminophen [extracellular space] <=> thiomethyl-sulphoxide-conjugate-acetaminophen [periplasm] | several | - | - | -
THYMDtex: Thymidine diffusion extracellular to periplasm | Thymidine [extracellular space] <=> Thymidine [periplasm] | several | - | - | -
THMDt2rpp: Thymidine Transport in via Proton Symport Reversible, periplasmatic | H+ [periplasm] + Thymidine [periplasm] <=> H+ [cytosol] + Thymidine [cytosol] | several | - | - | -
THMDt4pp: Thymidine Transport in via Sodium Symport, periplasmatic | Sodium [periplasm] + Thymidine [periplasm] => Sodium [cytosol] + Thymidine [cytosol] | several | - | - | -
TLF_A_1Atepp: beta-glucuronidase reaction product export Tolfenamic Acid 1A, periplasmatic | Tolfenamic Acid 1A [cytosol] => Tolfenamic Acid 1A [periplasm] | several | - | - | -
TLF_A_1Atex: Tolfenamic Acid 1A diffusion extracellular to periplasm | Tolfenamic Acid 1A [extracellular space] <=> Tolfenamic Acid 1A [periplasm] | several | - | - | -
TLF_A_1Btepp: beta-glucuronidase reaction product export Tolfenamic Acid 1B, periplasmatic | Tolfenamic Acid 1B [cytosol] => Tolfenamic Acid 1B [periplasm] | several | - | - | -
TLF_A_1Btex: Tolfenamic Acid 1B diffusion extracellular to periplasm | Tolfenamic Acid 1B [extracellular space] <=> Tolfenamic Acid 1B [periplasm] | several | - | - | -
TLF_A_1Xtepp: beta-glucuronidase reaction product export Tolfenamic Acid 1X, periplasmatic | Tolfenamic Acid 1X [cytosol] => Tolfenamic Acid 1X [periplasm] | several | - | - | -
TLF_A_1Xtex: Tolfenamic Acid 1X diffusion extracellular to periplasm | Tolfenamic Acid 1X [extracellular space] <=> Tolfenamic Acid 1X [periplasm] | several | - | - | -
TLF_A_2Atepp: beta-glucuronidase reaction product export Tolfenamic Acid 2A, periplasmatic | Tolfenamic Acid 2A [cytosol] => Tolfenamic Acid 2A [periplasm] | several | - | - | -
TLF_A_2Atex: Tolfenamic Acid 2A diffusion extracellular to periplasm | Tolfenamic Acid 2A [extracellular space] <=> Tolfenamic Acid 2A [periplasm] | several | - | - | -
TLF_A_2tepp: beta-glucuronidase reaction product export Tolfenamic Acid 2, periplasmatic | Tolfenamic Acid 2 [cytosol] => Tolfenamic Acid 2 [periplasm] | several | - | - | -
TLF_A_2tex: Tolfenamic Acid 2 diffusion extracellular to periplasm | Tolfenamic Acid 2 [extracellular space] <=> Tolfenamic Acid 2 [periplasm] | several | - | - | -
TLF_A_3tepp: beta-glucuronidase reaction product export Tolfenamic Acid 3, periplasmatic | Tolfenamic Acid 3 [cytosol] => Tolfenamic Acid 3 [periplasm] | several | - | - | -
TLF_A_3tex: Tolfenamic Acid 3 diffusion extracellular to periplasm | Tolfenamic Acid 3 [extracellular space] <=> Tolfenamic Acid 3 [periplasm] | several | - | - | -
TLF_A_4tepp: beta-glucuronidase reaction product export Tolfenamic Acid 4, periplasmatic | Tolfenamic Acid 4 [cytosol] => Tolfenamic Acid 4 [periplasm] | several | - | - | -
TLF_A_4tex: Tolfenamic Acid 4 diffusion extracellular to periplasm | Tolfenamic Acid 4 [extracellular space] <=> Tolfenamic Acid 4 [periplasm] | several | - | - | -
TLF_A_M1tex: N-(2-Hydroxymethyl-3-Chlorophenyl)-Anthranilic Acid  diffusion extracellular to periplasm | N-(2-Hydroxymethyl-3-Chlorophenyl)-Anthranilic Acid [extracellular space] <=> N-(2-Hydroxymethyl-3-Chlorophenyl)-Anthranilic Acid [periplasm] | several | - | - | -
TLF_A_M1t2pp: Glucuronate transport in via proton symport N-(2-Hydroxymethyl-3-Chlorophenyl)-Anthranilic Acid, periplasmatic | H+ [periplasm] + N-(2-Hydroxymethyl-3-Chlorophenyl)-Anthranilic Acid [periplasm] => H+ [cytosol] + N-(2-Hydroxymethyl-3-Chlorophenyl)-Anthranilic Acid [cytosol] | several | - | - | -
TLF_A_M2tex: N-(2-Hydroxymethyl-3-Chloro-4-Hydroxyphenyl)-Anthranilic Acid  diffusion extracellular to periplasm | N-(2-Hydroxymethyl-3-Chloro-4-Hydroxyphenyl)-Anthranilic Acid [extracellular space] <=> N-(2-Hydroxymethyl-3-Chloro-4-Hydroxyphenyl)-Anthranilic Acid [periplasm] | several | - | - | -
TLF_A_M2t2pp: Glucuronate transport in via proton symport N-(2-Hydroxymethyl-3-Chloro-4-Hydroxyphenyl)-Anthranilic Acid, periplasmatic | H+ [periplasm] + N-(2-Hydroxymethyl-3-Chloro-4-Hydroxyphenyl)-Anthranilic Acid [periplasm] => H+ [cytosol] + N-(2-Hydroxymethyl-3-Chloro-4-Hydroxyphenyl)-Anthranilic Acid [cytosol] | several | - | - | -
TLF_A_M3tex: N-(2-Formyl-3-Chlorophenyl) Anthranilic Acid  diffusion extracellular to periplasm | N-(2-Formyl-3-Chlorophenyl) Anthranilic Acid [extracellular space] <=> N-(2-Formyl-3-Chlorophenyl) Anthranilic Acid [periplasm] | several | - | - | -
TLF_A_M3t2pp: Glucuronate transport in via proton symport N-(2-Formyl-3-Chlorophenyl) Anthranilic Acid, periplasmatic | H+ [periplasm] + N-(2-Formyl-3-Chlorophenyl) Anthranilic Acid [periplasm] => H+ [cytosol] + N-(2-Formyl-3-Chlorophenyl) Anthranilic Acid [cytosol] | several | - | - | -
TLF_A_M4Atex: Tolfenamic Acid M4A diffusion extracellular to periplasm | Tolfenamic Acid M4A [extracellular space] <=> Tolfenamic Acid M4A [periplasm] | several | - | - | -
TLF_A_M4At2pp: Glucuronate transport in via proton symport Tolfenamic Acid M4A, periplasmatic | H+ [periplasm] + Tolfenamic Acid M4A [periplasm] => H+ [cytosol] + Tolfenamic Acid M4A [cytosol] | several | - | - | -
TLF_A_M4tex: N-(2-Methyl-3- Chloro-4-Hydroxyphenyl)-Anthranilic Acid  diffusion extracellular to periplasm | N-(2-Methyl-3- Chloro-4-Hydroxyphenyl)-Anthranilic Acid [extracellular space] <=> N-(2-Methyl-3- Chloro-4-Hydroxyphenyl)-Anthranilic Acid [periplasm] | several | - | - | -
TLF_A_M4t2pp: Glucuronate transport in via proton symport N-(2-Methyl-3- Chloro-4-Hydroxyphenyl)-Anthranilic Acid, periplasmatic | H+ [periplasm] + N-(2-Methyl-3- Chloro-4-Hydroxyphenyl)-Anthranilic Acid [periplasm] => H+ [cytosol] + N-(2-Methyl-3- Chloro-4-Hydroxyphenyl)-Anthranilic Acid [cytosol] | several | - | - | -
TLF_A_M5Atex: Tolfenamic Acid M5A diffusion extracellular to periplasm | Tolfenamic Acid M5A [extracellular space] <=> Tolfenamic Acid M5A [periplasm] | several | - | - | -
TLF_A_M5At2pp: Glucuronate transport in via proton symport Tolfenamic Acid M5A, periplasmatic | H+ [periplasm] + Tolfenamic Acid M5A [periplasm] => H+ [cytosol] + Tolfenamic Acid M5A [cytosol] | several | - | - | -
TLF_A_M5Btex: Tolfenamic Acid M5B diffusion extracellular to periplasm | Tolfenamic Acid M5B [extracellular space] <=> Tolfenamic Acid M5B [periplasm] | several | - | - | -
TLF_A_M5Bt2pp: Glucuronate transport in via proton symport Tolfenamic Acid M5B, periplasmatic | H+ [periplasm] + Tolfenamic Acid M5B [periplasm] => H+ [cytosol] + Tolfenamic Acid M5B [cytosol] | several | - | - | -
TLF_A_M5tex: N-(2-Methyl-3-Chloro-5-Hydroxyphenyl)-Anthranilic Acid  diffusion extracellular to periplasm | N-(2-Methyl-3-Chloro-5-Hydroxyphenyl)-Anthranilic Acid [extracellular space] <=> N-(2-Methyl-3-Chloro-5-Hydroxyphenyl)-Anthranilic Acid [periplasm] | several | - | - | -
TLF_A_M5t2pp: Glucuronate transport in via proton symport N-(2-Methyl-3-Chloro-5-Hydroxyphenyl)-Anthranilic Acid, periplasmatic | H+ [periplasm] + N-(2-Methyl-3-Chloro-5-Hydroxyphenyl)-Anthranilic Acid [periplasm] => H+ [cytosol] + N-(2-Methyl-3-Chloro-5-Hydroxyphenyl)-Anthranilic Acid [cytosol] | several | - | - | -
TLF_A_M5tepp: beta-glucuronidase reaction product export N-(2-Methyl-3-Chloro-5-Hydroxyphenyl)-Anthranilic Acid, periplasmatic | N-(2-Methyl-3-Chloro-5-Hydroxyphenyl)-Anthranilic Acid [cytosol] => N-(2-Methyl-3-Chloro-5-Hydroxyphenyl)-Anthranilic Acid [periplasm] | several | - | - | -
TLF_A_M6tex: N-(2-Carboxy-3-Chlorophenyl)-Anthranilic Acid  diffusion extracellular to periplasm | N-(2-Carboxy-3-Chlorophenyl)-Anthranilic Acid [extracellular space] <=> N-(2-Carboxy-3-Chlorophenyl)-Anthranilic Acid [periplasm] | several | - | - | -
TLF_A_M6t2pp: Glucuronate transport in via proton symport N-(2-Carboxy-3-Chlorophenyl)-Anthranilic Acid, periplasmatic | H+ [periplasm] + N-(2-Carboxy-3-Chlorophenyl)-Anthranilic Acid [periplasm] => H+ [cytosol] + N-(2-Carboxy-3-Chlorophenyl)-Anthranilic Acid [cytosol] | several | - | - | -
TLF_A_M9tex: N-(2-Methyl-3-Chloro-4-Metoxyphenyl)-Anthranilic Acid  diffusion extracellular to periplasm | N-(2-Methyl-3-Chloro-4-Metoxyphenyl)-Anthranilic Acid [extracellular space] <=> N-(2-Methyl-3-Chloro-4-Metoxyphenyl)-Anthranilic Acid [periplasm] | several | - | - | -
TLF_A_M9t2pp: Glucuronate transport in via proton symport N-(2-Methyl-3-Chloro-4-Metoxyphenyl)-Anthranilic Acid, periplasmatic | H+ [periplasm] + N-(2-Methyl-3-Chloro-4-Metoxyphenyl)-Anthranilic Acid [periplasm] => H+ [cytosol] + N-(2-Methyl-3-Chloro-4-Metoxyphenyl)-Anthranilic Acid [cytosol] | several | - | - | -
TLF_Atepp: beta-glucuronidase reaction product export Tolfenamic Acid, periplasmatic | Tolfenamic Acid [cytosol] => Tolfenamic Acid [periplasm] | several | - | - | -
TLF_Atex: Tolfenamic Acid diffusion extracellular to periplasm | Tolfenamic Acid [extracellular space] <=> Tolfenamic Acid [periplasm] | several | - | - | -
TLMS_GLCtex: Telmisartan Glucuronide diffusion extracellular to periplasm | Telmisartan Glucuronide [extracellular space] <=> Telmisartan Glucuronide [periplasm] | several | - | - | -
TLMS_GLCt2pp: Glucuronate transport in via proton symport Telmisartan Glucuronide, periplasmatic | H+ [periplasm] + Telmisartan Glucuronide [periplasm] => H+ [cytosol] + Telmisartan Glucuronide [cytosol] | several | - | - | -
TLMStepp: beta-glucuronidase reaction product export Telmisartan, periplasmatic | Telmisartan [cytosol] => Telmisartan [periplasm] | several | - | - | -
TLMStex: Telmisartan diffusion extracellular to periplasm | Telmisartan [extracellular space] <=> Telmisartan [periplasm] | several | - | - | -
TMACMPtepp: beta-glucuronidase reaction product export thiomethyl-conjugate-acetaminophen, periplasmatic | thiomethyl-conjugate-acetaminophen [cytosol] => thiomethyl-conjugate-acetaminophen [periplasm] | several | - | - | -
TMACMPtex: thiomethyl-conjugate-acetaminophen diffusion extracellular to periplasm | thiomethyl-conjugate-acetaminophen [extracellular space] <=> thiomethyl-conjugate-acetaminophen [periplasm] | several | - | - | -
TMAOtex: Trimethylamine N-oxide diffusion extracellular to periplasm | Trimethylamine N-oxide [extracellular space] <=> Trimethylamine N-oxide [periplasm] | several | - | - | -
TMAtex: trimethylamine diffusion extracellular to periplasm | trimethylamine [extracellular space] <=> trimethylamine [periplasm] | several | - | - | -
TOLCP_AC_GLCtex: Tolcapone N-Acetyl Amino Glucuronide diffusion extracellular to periplasm | Tolcapone N-Acetyl Amino Glucuronide [extracellular space] <=> Tolcapone N-Acetyl Amino Glucuronide [periplasm] | several | - | - | -
TOLCP_AC_GLCt2pp: Glucuronate transport in via proton symport Tolcapone N-Acetyl Amino Glucuronide, periplasmatic | H+ [periplasm] + Tolcapone N-Acetyl Amino Glucuronide [periplasm] => H+ [cytosol] + Tolcapone N-Acetyl Amino Glucuronide [cytosol] | several | - | - | -
TOLCP_ACtepp: beta-glucuronidase reaction product export Tolcapone N-Acetyl Amino Metabolite, periplasmatic | Tolcapone N-Acetyl Amino Metabolite [cytosol] => Tolcapone N-Acetyl Amino Metabolite [periplasm] | several | - | - | -
TOLCP_ACtex: Tolcapone N-Acetyl Amino Metabolite diffusion extracellular to periplasm | Tolcapone N-Acetyl Amino Metabolite [extracellular space] <=> Tolcapone N-Acetyl Amino Metabolite [periplasm] | several | - | - | -
TOLCP_AM_GLCtex: Tolcapone Amine Glucuronide diffusion extracellular to periplasm | Tolcapone Amine Glucuronide [extracellular space] <=> Tolcapone Amine Glucuronide [periplasm] | several | - | - | -
TOLCP_AM_GLCt2pp: Glucuronate transport in via proton symport Tolcapone Amine Glucuronide, periplasmatic | H+ [periplasm] + Tolcapone Amine Glucuronide [periplasm] => H+ [cytosol] + Tolcapone Amine Glucuronide [cytosol] | several | - | - | -
TOLCP_AMtepp: beta-glucuronidase reaction product export Tolcapone Amine Derivative, periplasmatic | Tolcapone Amine Derivative [cytosol] => Tolcapone Amine Derivative [periplasm] | several | - | - | -
TOLCP_AMtex: Tolcapone Amine Derivative diffusion extracellular to periplasm | Tolcapone Amine Derivative [extracellular space] <=> Tolcapone Amine Derivative [periplasm] | several | - | - | -
TOLCP_GLCtex: Tolcapone 3-Beta-D-Glucuronide diffusion extracellular to periplasm | Tolcapone 3-Beta-D-Glucuronide [extracellular space] <=> Tolcapone 3-Beta-D-Glucuronide [periplasm] | several | - | - | -
TOLCP_GLCt2pp: Glucuronate transport in via proton symport Tolcapone 3-Beta-D-Glucuronide, periplasmatic | H+ [periplasm] + Tolcapone 3-Beta-D-Glucuronide [periplasm] => H+ [cytosol] + Tolcapone 3-Beta-D-Glucuronide [cytosol] | several | - | - | -
TOLCPtepp: beta-glucuronidase reaction product export Tolcapone?Ñ?è, periplasmatic | Tolcapone [cytosol] => Tolcapone [periplasm] | several | - | - | -
TOLCPtex: Tolcapone?Ñ?è diffusion extracellular to periplasm | Tolcapone [extracellular space] <=> Tolcapone [periplasm] | several | - | - | -
TPNOHtepp: beta-glucuronidase reaction product export Tempol Hydroxylamine, periplasmatic | Tempol Hydroxylamine [cytosol] => Tempol Hydroxylamine [periplasm] | several | - | - | -
TPNOHtex: Tempol Hydroxylamine diffusion extracellular to periplasm | Tempol Hydroxylamine [extracellular space] <=> Tempol Hydroxylamine [periplasm] | several | - | - | -
TPNO_1GLC_4Gtex: Tempol 1-O-Glucuronide And 4-O-Glucoside diffusion extracellular to periplasm | Tempol 1-O-Glucuronide And 4-O-Glucoside [extracellular space] <=> Tempol 1-O-Glucuronide And 4-O-Glucoside [periplasm] | several | - | - | -
TPNO_1GLC_4Gt2pp: Glucuronate transport in via proton symport Tempol 1-O-Glucuronide And 4-O-Glucoside, periplasmatic | H+ [periplasm] + Tempol 1-O-Glucuronide And 4-O-Glucoside [periplasm] => H+ [cytosol] + Tempol 1-O-Glucuronide And 4-O-Glucoside [cytosol] | several | - | - | -
TPNO_4GLCtex: Tempol 4-O-Glucuronide diffusion extracellular to periplasm | Tempol 4-O-Glucuronide [extracellular space] <=> Tempol 4-O-Glucuronide [periplasm] | several | - | - | -
TPNO_4GLCt2pp: Glucuronate transport in via proton symport Tempol 4-O-Glucuronide, periplasmatic | H+ [periplasm] + Tempol 4-O-Glucuronide [periplasm] => H+ [cytosol] + Tempol 4-O-Glucuronide [cytosol] | several | - | - | -
TPNO_4Gtepp: beta-glucuronidase reaction product export Tempol 4-O-Glucoside, periplasmatic | Tempol 4-O-Glucoside [cytosol] => Tempol 4-O-Glucoside [periplasm] | several | - | - | -
TPNO_4Gtex: Tempol 4-O-Glucoside diffusion extracellular to periplasm | Tempol 4-O-Glucoside [extracellular space] <=> Tempol 4-O-Glucoside [periplasm] | several | - | - | -
TREtex: Trehalose diffusion extracellular to periplasm | Trehalose [extracellular space] <=> Trehalose [periplasm] | several | - | - | -
TREptspp: trehalose transport via PEP:Pyr PTS, periplasmatic | Phosphoenolpyruvate [cytosol] + Trehalose [periplasm] => Pyruvate [cytosol] + alpha,alpha-Trehalose 6-phosphate [cytosol] | several | 2.7.1.69 | - | -
TRP_Ltex: L-tryptophan diffusion extracellular to periplasm | L-tryptophan [extracellular space] <=> L-tryptophan [periplasm] | several | - | - | -
TRPt2rpp: L-tryptophan reversible transport via proton symport, periplasmatic | H+ [periplasm] + L-tryptophan [periplasm] <=> H+ [cytosol] + L-tryptophan [cytosol] | several | - | - | -
TSACMGLUCtex: thiomethyl-sulphoxide-acetaminophen-glucuronide diffusion extracellular to periplasm | thiomethyl-sulphoxide-acetaminophen-glucuronide [extracellular space] <=> thiomethyl-sulphoxide-acetaminophen-glucuronide [periplasm] | several | - | - | -
TSACMGLUCt2pp: Glucuronate transport in via proton symport thiomethyl-sulphoxide-acetaminophen-glucuronide, periplasmatic | H+ [periplasm] + thiomethyl-sulphoxide-acetaminophen-glucuronide [periplasm] => H+ [cytosol] + thiomethyl-sulphoxide-acetaminophen-glucuronide [cytosol] | several | - | - | -
TSULtex: thiosulfate(2-) diffusion extracellular to periplasm | thiosulfate(2-) [extracellular space] <=> thiosulfate(2-) [periplasm] | several | - | - | -
TSULabcpp: thiosulfate transport via ABC system, periplasmatic | ATP [cytosol] + H2O [cytosol] + thiosulfate(2-) [periplasm] => ADP [cytosol] + H+ [cytosol] + phosphate [cytosol] + thiosulfate(2-) [cytosol] | several | 3.6.3.25 | - | -
TTDCAtex: tetradecanoate (n-C14:0) diffusion extracellular to periplasm | tetradecanoate (n-C14:0) [extracellular space] <=> tetradecanoate (n-C14:0) [periplasm] | several | - | - | -
TTDCAt2pp: Tetradecanoate transport via proton symport, periplasmatic | H+ [periplasm] + tetradecanoate (n-C14:0) [periplasm] => H+ [cytosol] + tetradecanoate (n-C14:0) [cytosol] | several | - | - | -
TYR_Ltex: L-tyrosine diffusion extracellular to periplasm | L-tyrosine [extracellular space] <=> L-tyrosine [periplasm] | several | - | - | -
TYRt2rpp: L-tyrosine reversible transport via proton symport, periplasmatic | H+ [periplasm] + L-tyrosine [periplasm] <=> H+ [cytosol] + L-tyrosine [cytosol] | several | - | - | -
URAtex: uracil diffusion extracellular to periplasm | uracil [extracellular space] <=> uracil [periplasm] | several | - | - | -
URAt2pp: uracil transport in via proton symport, periplasmatic | H+ [periplasm] + uracil [periplasm] => H+ [cytosol] + uracil [cytosol] | several | - | - | -
URItex: Uridine diffusion extracellular to periplasm | Uridine [extracellular space] <=> Uridine [periplasm] | several | - | - | -
URIt2rpp: Uridine Transport in via Proton Symport Reversible, periplasmatic | H+ [periplasm] + Uridine [periplasm] <=> H+ [cytosol] + Uridine [cytosol] | several | - | - | -
URIt4pp: Uridine Transport in via Sodium Symport, periplasmatic | Sodium [periplasm] + Uridine [periplasm] => Sodium [cytosol] + Uridine [cytosol] | several | - | - | -
VAL_Ltex: L-valine diffusion extracellular to periplasm | L-valine [extracellular space] <=> L-valine [periplasm] | several | - | - | -
VALabcpp: L-valine transport via ABC system, periplasmatic | ATP [cytosol] + H2O [cytosol] + L-valine [periplasm] => ADP [cytosol] + H+ [cytosol] + phosphate [cytosol] + L-valine [cytosol] | several | - | - | -
VALt2rpp: L-valine reversible transport via proton symport, periplasmatic | H+ [periplasm] + L-valine [periplasm] <=> H+ [cytosol] + L-valine [cytosol] | several | - | - | -
XANtex: Xanthine diffusion extracellular to periplasm | Xanthine [extracellular space] <=> Xanthine [periplasm] | several | - | - | -
XANt2pp: xanthine transport in via proton symport, periplasmatic | H+ [periplasm] + Xanthine [periplasm] => H+ [cytosol] + Xanthine [cytosol] | several | - | - | -
XYL_Dtex: aldehydo-D-xylose diffusion extracellular to periplasm | aldehydo-D-xylose [extracellular space] <=> aldehydo-D-xylose [periplasm] | several | - | - | -
XYLabcpp: D-xylose transport via ABC system, periplasmatic | ATP [cytosol] + H2O [cytosol] + aldehydo-D-xylose [periplasm] => ADP [cytosol] + H+ [cytosol] + phosphate [cytosol] + aldehydo-D-xylose [cytosol] | several | - | - | -
XYLtpp: D-Xylose Reversible Transport, periplasmatic | aldehydo-D-xylose [periplasm] <=> aldehydo-D-xylose [cytosol] | several | - | - | -
ZN2tex: Zinc diffusion extracellular to periplasm | Zinc [extracellular space] <=> Zinc [periplasm] | several | - | - | -
ZNabcpp: zinc transport via ABC system, periplasmatic | ATP [cytosol] + H2O [cytosol] + Zinc [periplasm] => ADP [cytosol] + H+ [cytosol] + phosphate [cytosol] + Zinc [cytosol] | several | 3.6.3.5 | - | -